Gut microbiome atlas model msp_0648: Transport
Organism: Holdemanella biformis (metagenomic species pangenome msp_0648)
156 reactions.
The model file names no subsystems; reactions are grouped by the subsystem or pathway that their identifiers have in BiGG, VMH, KEGG or MetaCyc, so a group may be only a fragment of its pathway.

1. t_Cl
   Cl- [boundary] <-> Cl- [cytosol]

2. t_Sulfate
   Sulfate [boundary] <-> Sulfate [cytosol]

3. t_Cu2+
   Cu2+ [boundary] <-> Cu2+ [cytosol]

4. t_Mg
   Mg [boundary] <-> Mg [cytosol]

5. t_Ca2+
   Ca2+ [boundary] <-> Ca2+ [cytosol]

6. t_NH3
   NH3 [boundary] <-> NH3 [cytosol]

7. t_H2O
   H2O [boundary] <-> H2O [cytosol]

8. t_Biomass
   Biomass [boundary] <-> Biomass [cytosol]

9. t_Butyrate
   Butyrate [boundary] <-> Butyrate [cytosol]

10. t_D-Lactate
   D-Lactate [boundary] <-> D-Lactate [cytosol]

11. t_Ethanol
   Ethanol [boundary] <-> Ethanol [cytosol]

12. t_Formate
   Formate [boundary] <-> Formate [cytosol]

13. t_H2
   H2 [boundary] <-> H2 [cytosol]

14. t_L-Lactate
   L-Lactate [boundary] <-> L-Lactate [cytosol]

15. t_Phosphate
   Phosphate [boundary] <-> Phosphate [cytosol]

16. t_Propionate
   Propionate [boundary] <-> Propionate [cytosol]

17. t_O2
   O2 [boundary] <-> O2 [cytosol]

18. t_D-Glucose
   D-Glucose [boundary] <-> D-Glucose [cytosol]

19. t_CO2
   CO2 [boundary] <-> CO2 [cytosol]

20. t_Acetate
   Acetate [boundary] <-> Acetate [cytosol]

21. t_Succinate
   Succinate [boundary] <-> Succinate [cytosol]

22. t_H2S
   H2S [boundary] <-> H2S [cytosol]

23. t_Fe2
   Fe2+ [boundary] <-> Fe2+ [cytosol]

24. t_fe3
   fe3 [boundary] <-> fe3 [cytosol]

25. t_Acetaldehyde
   Acetaldehyde [boundary] <-> Acetaldehyde [cytosol]

26. t_Adenosine
   Adenosine [boundary] <-> Adenosine [cytosol]

27. t_AMP
   AMP [boundary] <-> AMP [cytosol]

28. t_Amylotriose
   Amylotriose [boundary] <-> Amylotriose [cytosol]

29. t_BIOT
   BIOT [boundary] <-> BIOT [cytosol]

30. t_Choline
   Choline [boundary] <-> Choline [cytosol]

31. t_Cytidine
   Cytidine [boundary] <-> Cytidine [cytosol]

32. t_Cytosine
   Cytosine [boundary] <-> Cytosine [cytosol]

33. t_DAlanine
   D-Alanine [boundary] <-> D-Alanine [cytosol]

34. t_Deoxyadenosine
   Deoxyadenosine [boundary] <-> Deoxyadenosine [cytosol]

35. t_Deoxyguanosine
   Deoxyguanosine [boundary] <-> Deoxyguanosine [cytosol]

36. t_Deoxyinosine
   Deoxyinosine [boundary] <-> Deoxyinosine [cytosol]

37. t_Deoxyuridine
   Deoxyuridine [boundary] <-> Deoxyuridine [cytosol]

38. t_DRibose
   D-Ribose [boundary] <-> D-Ribose [cytosol]

39. t_DSerine
   D-Serine [boundary] <-> D-Serine [cytosol]

40. t_GLUM
   GLUM [boundary] <-> GLUM [cytosol]

41. t_Glycerol
   Glycerol [boundary] <-> Glycerol [cytosol]

42. t_GSH
   GSH [boundary] <-> GSH [cytosol]

43. t_Guanine
   Guanine [boundary] <-> Guanine [cytosol]

44. t_H2S2O3
   H2S2O3 [boundary] <-> H2S2O3 [cytosol]

45. t_Heme
   Heme [boundary] <-> Heme [cytosol]

46. t_Homocysteine
   Homocysteine [boundary] <-> Homocysteine [cytosol]

47. t_HYXN
   HYXN [boundary] <-> HYXN [cytosol]

48. t_Inosine
   Inosine [boundary] <-> Inosine [cytosol]

49. t_LACT
   LACT [boundary] <-> LACT [cytosol]

50. t_LAlanine
   L-Alanine [boundary] <-> L-Alanine [cytosol]

51. t_LArabinose
   L-Arabinose [boundary] <-> L-Arabinose [cytosol]

52. t_LArginine
   L-Arginine [boundary] <-> L-Arginine [cytosol]

53. t_LAsparagine
   L-Asparagine [boundary] <-> L-Asparagine [cytosol]

54. t_LAspartate
   L-Aspartate [boundary] <-> L-Aspartate [cytosol]

55. t_LCysteine
   L-Cysteine [boundary] <-> L-Cysteine [cytosol]

56. t_LGlutamate
   L-Glutamate [boundary] <-> L-Glutamate [cytosol]

57. t_LGlutamine
   L-Glutamine [boundary] <-> L-Glutamine [cytosol]

58. t_LHistidine
   L-Histidine [boundary] <-> L-Histidine [cytosol]

59. t_LInositol
   L-Inositol [boundary] <-> L-Inositol [cytosol]

60. t_LIsoleucine
   L-Isoleucine [boundary] <-> L-Isoleucine [cytosol]

61. t_LLeucine
   L-Leucine [boundary] <-> L-Leucine [cytosol]

62. t_LLysine
   L-Lysine [boundary] <-> L-Lysine [cytosol]

63. t_LMethionine
   L-Methionine [boundary] <-> L-Methionine [cytosol]

64. t_LPhenylalanine
   L-Phenylalanine [boundary] <-> L-Phenylalanine [cytosol]

65. t_LThreonine
   L-Threonine [boundary] <-> L-Threonine [cytosol]

66. t_LTryptophan
   L-Tryptophan [boundary] <-> L-Tryptophan [cytosol]

67. t_LTyrosine
   L-Tyrosine [boundary] <-> L-Tyrosine [cytosol]

68. t_LValine
   L-Valine [boundary] <-> L-Valine [cytosol]

69. t_Maltose
   Maltose [boundary] <-> Maltose [cytosol]

70. t_Niacin
   Niacin [boundary] <-> Niacin [cytosol]

71. t_Ornithine
   Ornithine [boundary] <-> Ornithine [cytosol]

72. t_PPi
   PPi [boundary] <-> PPi [cytosol]

73. t_Pyridoxol
   Pyridoxol [boundary] <-> Pyridoxol [cytosol]

74. t_XAN
   XAN [boundary] <-> XAN [cytosol]

75. t_5Deoxyadenosine
   5'-Deoxyadenosine [boundary] <-> 5'-Deoxyadenosine [cytosol]

76. t_Acetoacetate
   Acetoacetate [boundary] <-> Acetoacetate [cytosol]

77. t_Citrate
   Citrate [boundary] <-> Citrate [cytosol]

78. t_CysGly
   Cys-Gly [boundary] <-> Cys-Gly [cytosol]

79. t_Dulcose
   Dulcose [boundary] <-> Dulcose [cytosol]

80. t_Glycine
   Glycine [boundary] <-> Glycine [cytosol]

81. t_Glycolaldehyde
   Glycolaldehyde [boundary] <-> Glycolaldehyde [cytosol]

82. t_LProline
   L-Proline [boundary] <-> L-Proline [cytosol]

83. t_Maltohexaose
   Maltohexaose [boundary] <-> Maltohexaose [cytosol]

84. t_Methanol
   Methanol [boundary] <-> Methanol [cytosol]

85. t_NAcetylDglucosamine
   N-Acetyl-D-glucosamine [boundary] <-> N-Acetyl-D-glucosamine [cytosol]

86. t_PM
   PM [boundary] <-> PM [cytosol]

87. t_Putrescine
   Putrescine [boundary] <-> Putrescine [cytosol]

88. t_Pyridoxal
   Pyridoxal [boundary] <-> Pyridoxal [cytosol]

89. t_Riboflavin
   Riboflavin [boundary] <-> Riboflavin [cytosol]

90. t_Salicin
   Salicin [boundary] <-> Salicin [cytosol]

91. t_Spermidine
   Spermidine [boundary] <-> Spermidine [cytosol]

92. t_Sucrose
   Sucrose [boundary] <-> Sucrose [cytosol]

93. t_Taurine
   Taurine [boundary] <-> Taurine [cytosol]

94. t_Thiamin
   Thiamin [boundary] <-> Thiamin [cytosol]

95. t_Thyminose
   Thyminose [boundary] <-> Thyminose [cytosol]

96. t_TRHL
   TRHL [boundary] <-> TRHL [cytosol]

97. t_Uracil
   Uracil [boundary] <-> Uracil [cytosol]

98. t_Uridine
   Uridine [boundary] <-> Uridine [cytosol]

99. t_Ursin
   Ursin [boundary] <-> Ursin [cytosol]

100. t_Mn2+
   Mn2+ [boundary] <-> Mn2+ [cytosol]

101. t_Formaldehyde
   Formaldehyde [boundary] <-> Formaldehyde [cytosol]

102. t_Fumarate
   Fumarate [boundary] <-> Fumarate [cytosol]

103. t_Oxidized glutathione
   Oxidized glutathione [boundary] <-> Oxidized glutathione [cytosol]

104. t_Adenine
   Adenine [boundary] <-> Adenine [cytosol]

105. t_Nicotinamide
   Nicotinamide [boundary] <-> Nicotinamide [cytosol]

106. t_4-Hydroxybenzoate
   4-Hydroxybenzoate [boundary] <-> 4-Hydroxybenzoate [cytosol]

107. t_Co2+
   Co2+ [boundary] <-> Co2+ [cytosol]

108. t_D-Glutamate
   D-Glutamate [boundary] <-> D-Glutamate [cytosol]

109. t_Chorismate
   Chorismate [boundary] <-> Chorismate [cytosol]

110. t_Folate
   Folate [boundary] <-> Folate [cytosol]

111. t_N-Acetyl-D-mannosamine
   N-Acetyl-D-mannosamine [boundary] <-> N-Acetyl-D-mannosamine [cytosol]

112. t_Siroheme
   Siroheme [boundary] <-> Siroheme [cytosol]

113. t_Menaquinone 7
   Menaquinone 7 [boundary] <-> Menaquinone 7 [cytosol]

114. NADH dehydrogenase (menaquinone-7 & 4 protons), EC 1.6.5.3
   NADH [cytosol] + 5 H+ [cytosol] + Menaquinone 7 [cytosol] -> NAD [cytosol] + mql7 [cytosol] + 4 H+ [extracellularC]

115. NADH dehydrogenase (Menaquinone 7 & 2 protons)
   NADH [cytosol] + 3 H+ [cytosol] + Menaquinone 7 [cytosol] -> NAD [cytosol] + mql7 [cytosol] + 2 H+ [extracellularC]

116. t_2-Demethylmenaquinone 8
   2-Demethylmenaquinone 8 [boundary] <-> 2-Demethylmenaquinone 8 [cytosol]

117. NADH dehydrogenase (demethylmenaquinone-8 & 3 protons) (periplasm), EC 1.6.5.3
   NADH [cytosol] + 2-Demethylmenaquinone 8 [cytosol] + H+ [extracellularC] -> NAD [cytosol] + 2-Demethylmenaquinol 8 [cytosol]

118. NADH dehydrogenase (demethylmenaquinone-8 & 2.8 protons), EC 1.6.5.3
   NADH [cytosol] + 3.8 H+ [cytosol] + 2-Demethylmenaquinone 8 [cytosol] -> NAD [cytosol] + 2-Demethylmenaquinol 8 [cytosol] + 2.8 H+ [extracellularC]

119. t_Menaquinone 8
   Menaquinone 8 [boundary] <-> Menaquinone 8 [cytosol]

120. NADH dehydrogenase (menaquinone-8 & 3 protons) (periplasm), EC 1.6.5.3
   NADH [cytosol] + 4 H+ [cytosol] + Menaquinone 8 [cytosol] -> NAD [cytosol] + Menaquinol 8 [cytosol] + 3 H+ [extracellularC]

121. NADH dehydrogenase (menaquinone-8 & 2 protons), EC 1.6.5.3
   NADH [cytosol] + 3 H+ [cytosol] + Menaquinone 8 [cytosol] -> NAD [cytosol] + Menaquinol 8 [cytosol] + 2 H+ [extracellularC]

122. t_Ubiquinone-8
   Ubiquinone-8 [boundary] <-> Ubiquinone-8 [cytosol]

123. t_2-Oxobutyrate
   2-Oxobutyrate [boundary] <-> 2-Oxobutyrate [cytosol]

124. t_3MOP
   3MOP [boundary] <-> 3MOP [cytosol]

125. t_ABEE
   ABEE [boundary] <-> ABEE [cytosol]

126. t_Neu5Ac
   Neu5Ac [boundary] <-> Neu5Ac [cytosol]

127. t_Glycerol-3-phosphate
   Glycerol-3-phosphate [boundary] <-> Glycerol-3-phosphate [cytosol]

128. t_H+
   H+ [boundary] <-> H+ [cytosol]

129. t_indol
   indol [boundary] <-> indol [cytosol]

130. t_Nicotinamide ribonucleotide
   Nicotinamide ribonucleotide [boundary] <-> Nicotinamide ribonucleotide [cytosol]

131. t_PAN
   PAN [boundary] <-> PAN [cytosol]

132. t_Pyridoxal phosphate
   Pyridoxal phosphate [boundary] <-> Pyridoxal phosphate [cytosol]

133. t_Zn2+
   Zn2+ [boundary] <-> Zn2+ [cytosol]

134. t_1,2-Diacyl-sn-glycerol dioctadecanoyl
   1,2-Diacyl-sn-glycerol dioctadecanoyl [boundary] <-> 1,2-Diacyl-sn-glycerol dioctadecanoyl [cytosol]

135. t_meso-2,6-Diaminopimelate
   meso-2,6-Diaminopimelate [boundary] <-> meso-2,6-Diaminopimelate [cytosol]

136. t_L-Serine
   L-Serine [boundary] <-> L-Serine [cytosol]

137. t_D-Fructose
   D-Fructose [boundary] <-> D-Fructose [cytosol]

138. t_D-Mannose
   D-Mannose [boundary] <-> D-Mannose [cytosol]

139. t_D-Mannitol
   D-Mannitol [boundary] <-> D-Mannitol [cytosol]

140. t_beta D-Galactose
   beta D-Galactose [boundary] <-> beta D-Galactose [cytosol]

141. t_L-Fucose
   L-Fucose [boundary] <-> L-Fucose [cytosol]

142. t_Arabinan
   Arabinan [boundary] <-> Arabinan [cytosol]

143. t_Starch
   Starch [boundary] <-> Starch [cytosol]

144. t_octanoate
   octanoate [boundary] <-> octanoate [cytosol]

145. t_Melibiose
   Melibiose [boundary] <-> Melibiose [cytosol]

146. t_Amylose
   Amylose [boundary] <-> Amylose [cytosol]

147. t_Raffinose_Melitose
   Melitose [boundary] <-> Melitose [cytosol]

148. t_Isovaleric_acid
   Isovaleric acid [boundary] <-> Isovaleric acid [cytosol]

149. t_H2O2
   H2O2 [boundary] <-> H2O2 [cytosol]

150. NADH dehydrogenase (ubiquinone-8 & 3 protons) (periplasm), EC 1.6.5.3
   NADH [cytosol] + 4 H+ [cytosol] + Ubiquinone-8 [cytosol] -> NAD [cytosol] + Ubiquinol-8 [cytosol] + 3 H+ [extracellularC]

151. NADH:ubiquinone oxidoreductase, EC 1.6.5.3, 1.6.99.3
   QH2 [cytosol] -> Q [cytosol] + 2 H+ [extracellularC]

152. NADH dehydrogenase (ubiquinone-8 & 4 protons), EC 1.6.5.3
   NADH [cytosol] + 5 H+ [cytosol] + Ubiquinone-8 [cytosol] -> NAD [cytosol] + Ubiquinol-8 [cytosol] + 4 H+ [extracellularC]

153. NADH dehydrogenase (methylmenaquinone-7 & 4 protons), EC 1.6.5.3
   NADH [cytosol] + 5 H+ [cytosol] + methylmenaquinone 7 [cytosol] -> NAD [cytosol] + methymenaquinol 7 [cytosol] + 4 H+ [extracellularC]

154. ATPase, cytosolic, EC 3.6.3.6
   H2O [cytosol] + ATP [cytosol] -> ADP [cytosol] + Phosphate [cytosol] + H+ [extracellularC]

155. NADH dehydrogenase (ubiquinone-8 & 3.5 protons), EC 1.6.5.3
   NADH [cytosol] + 4.5 H+ [cytosol] + Ubiquinone-8 [cytosol] -> NAD [cytosol] + Ubiquinol-8 [cytosol] + 3.5 H+ [extracellularC]

156. t_Sulfite
   Sulfite [boundary] <-> Sulfite [cytosol]